Pathway: Degradation of aromatic compounds - Agrobacterium sp. RAC06
KEGG pathway agc01220
Organism: Agrobacterium sp. RAC06 (Prokaryotes > Bacteria > Alphaproteobacteria > Agrobacterium)
Genes are placed on KEGG's reference pathway by orthology. The organism may not use every step.
Class: Pathway map

Microorganisms are known to be capable of degrading diverse chemical substances including man-made chemicals in the environment that are mostly aromatic compounds. This diagram illustrates combination patterns of reaction modules for biodegradation of aromatic compounds, consisting of three main types of ring dihydroxylation modules, followed by meta- or ortho-cleavage modules, together with an optional preprocessing module for converting methyl group to carboxyl group on the aromatic ring.

Reactions
- Catechol => 2-Hydroxymuconate semialdehyde. Catechol + Oxygen <=> 2-Hydroxymuconate semialdehyde (R00816, EC 1.13.11.2). Catalysed by catechol 2,3-dioxygenase: BSY240_1598, BSY240_1754.
- 2-Hydroxymuconate <=> gamma-Oxalocrotonate (R03966, EC 5.3.2.6). Catalysed by 4-oxalocrotonate tautomerase: dmpI (BSY240_1618).
- 4-Methylcatechol => 2-Hydroxy-5-methyl-cis,cis-muconic semialdehyde. 4-Methylcatechol + Oxygen <=> 2-Hydroxy-5-methyl-cis,cis-muconic semialdehyde (R05295, EC 1.13.11.2). Catalysed by catechol 2,3-dioxygenase: BSY240_1598, BSY240_1754.
- 2-Hydroxy-5-methyl-cis,cis-muconate <=> 2-Oxo-5-methyl-cis-muconate (R05389, EC 5.3.2.6). Catalysed by 4-oxalocrotonate tautomerase: dmpI.
- trans-Cinnamate => cis-3-(3-Carboxyethenyl)-3,5-cyclohexadiene-1,2-diol. trans-Cinnamate + Oxygen + NADH + H+ <=> cis-3-(3-Carboxyethenyl)-3,5-cyclohexadiene-1,2-diol + NAD+ (R06783, EC 1.14.12.19). Catalysed by 3-phenylpropionate/trans-cinnamate dioxygenase ferredoxin reductase component: BSY240_1319.
- p-Tolualdehyde => Toluate. p-Tolualdehyde + NADP+ + H2O <=> Toluate + NADPH + H+ (R05289, EC 1.2.1.28). Catalysed by benzaldehyde dehydrogenase (NAD): BSY240_7.
- 2-Methylbenzaldehyde => o-Toluate. 2-Methylbenzaldehyde + NADP+ + H2O <=> o-Toluate + NADPH + H+ (R05663, EC 1.2.1.28). Catalysed by benzaldehyde dehydrogenase (NAD): BSY240_7.
- 3-Methylbenzaldehyde => m-Methylbenzoate. 3-Methylbenzaldehyde + NADP+ + H2O <=> m-Methylbenzoate + NADPH + H+ (R05664, EC 1.2.1.28). Catalysed by benzaldehyde dehydrogenase (NAD): BSY240_7.
- 2-Oxo-2,3-dihydrofuran-5-acetate => 3-Oxoadipate. 2-Oxo-2,3-dihydrofuran-5-acetate + H2O <=> 3-Oxoadipate (R02991, EC 3.1.1.24). Catalysed by 3-oxoadipate enol-lactonase: pcaD (BSY240_2658), pcaD (BSY240_3728).
- Benzaldehyde => Benzoate. Benzaldehyde + NAD+ + H2O <=> Benzoate + NADH + H+ (R01419, EC 1.2.1.28). Catalysed by benzaldehyde dehydrogenase (NAD): BSY240_7.
- 3,4-Dihydroxybenzoate => 3-Carboxy-cis,cis-muconate. 3,4-Dihydroxybenzoate + Oxygen <=> 3-Carboxy-cis,cis-muconate (R01631, EC 1.13.11.3). Catalysed by protocatechuate 3,4-dioxygenase, alpha subunit: pcaG (BSY240_3731); protocatechuate 3,4-dioxygenase, beta subunit: pcaH (BSY240_3730).
- 3-Carboxy-cis,cis-muconate => 2-Carboxy-2,5-dihydro-5-oxofuran-2-acetate. 2-Carboxy-2,5-dihydro-5-oxofuran-2-acetate <=> 3-Carboxy-cis,cis-muconate (R03307, EC 5.5.1.2). Catalysed by 3-carboxy-cis,cis-muconate cycloisomerase: pcaB (BSY240_3732).
- 2-Carboxy-2,5-dihydro-5-oxofuran-2-acetate => 2-Oxo-2,3-dihydrofuran-5-acetate. 2-Carboxy-2,5-dihydro-5-oxofuran-2-acetate <=> 2-Oxo-2,3-dihydrofuran-5-acetate + CO2 (R03470, EC 4.1.1.44). Catalysed by 4-carboxymuconolactone decarboxylase: pcaC (BSY240_3729), BSY240_4490.
- 4-Hydroxybenzoate => 3,4-Dihydroxybenzoate. 4-Hydroxybenzoate + Oxygen + NADPH + H+ <=> 3,4-Dihydroxybenzoate + NADP+ + H2O (R01298, EC 1.14.13.2). Catalysed by p-hydroxybenzoate 3-monooxygenase: pobA (BSY240_2188).
- 2,3-Dihydroxytoluene => 2-Hydroxy-6-keto-2,4-heptadienoate. 2,3-Dihydroxytoluene + Oxygen <=> 2-Hydroxy-6-keto-2,4-heptadienoate (R04089, EC 1.13.11.2). Catalysed by catechol 2,3-dioxygenase: BSY240_1598, BSY240_1754.
- 3-Hydroxybenzaldehyde => 3-Hydroxybenzoate. 3-Hydroxybenzaldehyde + NAD+ + H2O <=> 3-Hydroxybenzoate + NADH + H+ (R07667, EC 1.2.1.28). Catalysed by benzaldehyde dehydrogenase (NAD): BSY240_7.
- Phenol => 4-Hydroxybenzoate. 4-Hydroxybenzoate <=> Phenol + CO2 (R01238, EC 4.1.1.61). Catalysed by flavin prenyltransferase: BSY240_91.
- epsilon-Caprolactone => 6-Hydroxyhexanoic acid. epsilon-Caprolactone + H2O <=> 6-Hydroxyhexanoic acid (R03751, EC 3.1.1.17). Catalysed by gluconolactonase: BSY240_2225, BSY240_2808.
- 3-Vinylcatechol => 2-Hydroxy-6-oxoocta-2,4,7-trienoate. 3-Vinylcatechol + Oxygen <=> 2-Hydroxy-6-oxoocta-2,4,7-trienoate (R05404, EC 1.13.11.2). Catalysed by catechol 2,3-dioxygenase: BSY240_1598, BSY240_1754.
- 2,4-Dichlorophenol => 3,5-Dichlorocatechol. 2,4-Dichlorophenol + Oxygen + NADPH + H+ <=> 3,5-Dichlorocatechol + NADP+ + H2O (R03997, EC 1.14.13.20). Catalysed by 2,4-dichlorophenol 6-monooxygenase: tfdB (BSY240_3583).
- 2-Chloromaleylacetate => 2-Maleylacetate. 2-Chloromaleylacetate + NADH <=> 2-Maleylacetate + NAD+ + Cl- (R05355, EC 1.3.1.32). Catalysed by maleylacetate reductase: macA (BSY240_3589).
- 4-Chlorophenol => 4-Chlorocatechol. 4-Chlorophenol + Oxygen + NADPH + H+ <=> 4-Chlorocatechol + NADP+ + H2O (R05441, EC 1.14.13.20). Catalysed by 2,4-dichlorophenol 6-monooxygenase: tfdB.
- Phenylpropanoate => cis-3-(Carboxy-ethyl)-3,5-cyclo-hexadiene-1,2-diol. Phenylpropanoate + Oxygen + NADH + H+ <=> cis-3-(Carboxy-ethyl)-3,5-cyclo-hexadiene-1,2-diol + NAD+ (R06782, EC 1.14.12.19). Catalysed by 3-phenylpropionate/trans-cinnamate dioxygenase ferredoxin reductase component: BSY240_1319.
- 1-Hydroxymethylnaphthalene => 1-Naphthaldehyde. 1-Hydroxymethylnaphthalene + NAD+ <=> 1-Naphthaldehyde + NADH + H+ (R06917, EC 1.1.1.1). Catalysed by S-(hydroxymethyl)glutathione dehydrogenase / alcohol dehydrogenase: BSY240_476; alcohol dehydrogenase, propanol-preferring: BSY240_1869.
- (2-Naphthyl)methanol => 2-Naphthaldehyde. (2-Naphthyl)methanol + NAD+ <=> 2-Naphthaldehyde + NADH + H+ (R06927, EC 1.1.1.1). Catalysed by S-(hydroxymethyl)glutathione dehydrogenase / alcohol dehydrogenase: BSY240_476; alcohol dehydrogenase, propanol-preferring: BSY240_1869.
- 2-Bromomaleylacetate => 2-Maleylacetate. 2-Bromomaleylacetate + NADH + H+ <=> 2-Maleylacetate + NAD+ + Bromide (R07781, EC 1.3.1.32). Catalysed by maleylacetate reductase: macA.
